SRR9205633.asm1 (Gibbons-Lab/2021_microbiome_course_data): Nicotinate and nicotinamide metabolism
Organism: an organism or community that the file does not name
3 reactions and 2 genes.
The model file names no subsystems; reactions are grouped by the subsystem or pathway that their identifiers have in BiGG, VMH, KEGG or MetaCyc, so a group may be only a fragment of its pathway.

reaction | equation | compartment | EC | gene rule | PMID
L-aspartate oxidase | L-Aspartate + NAD+ → 2 H+ + Iminoaspartate + NADH | cytosol | 1.4.1.21 | k141_23_15 | -
L-aspartate oxidase | L-Aspartate + NADP+ → 2 H+ + Iminoaspartate + NADPH | cytosol | 1.4.1.21 | k141_23_15 | -
NAPRTase (rev) | H+ + Nicotinate + 5-Phospho-alpha-D-ribose 1-diphosphate ⇌ Nicotinate D-ribonucleotide + Diphosphate | cytosol | 2.4.2.11 | k141_54_85 | -